A KEGG organism pathway
Organism: Helicobacter pylori Aklavik117 (Prokaryotes > Bacteria > Campylobacterota > Helicobacter)
Projected from a reference pathway through KEGG orthologs, so not all of it need apply to this organism.

Genes:
  secD (HPAKL117_07580): preprotein translocase subunit SecD [K03072]
  secF (HPAKL117_07585): preprotein translocase subunit SecF [K03074]
  secE (HPAKL117_05695): preprotein translocase subunit SecE [K03073]
  secG (HPAKL117_05955): preprotein translocase subunit SecG [K03075]
  secY (HPAKL117_06175): preprotein translocase subunit SecY [K03076]
  yajC (HPAKL117_07575): preprotein translocase subunit YajC [K03210]
  HPAKL117_06940: membrane protein insertase [K03217]
  HPAKL117_03745: preprotein translocase subunit SecA [K03070; EC 7.4.2.8]
  HPAKL117_03635: signal recognition particle-docking protein FtsY [K03110]
  HPAKL117_05420: signal recognition particle protein [K03106; EC 3.6.5.4]
  HPAKL117_01575: Sec-independent protein translocase protein tatA/E-like protein [K03116]
  HPAKL117_01885: sec-independent translocase [K03117]
  HPAKL117_01880: Sec-independent protein translocase protein tatC-like protein [K03118]
  HPAKL117_04255: vacuolating cytotoxin [K11028]
  HPAKL117_06690: hypothetical protein [K03203]
  HPAKL117_06800: type IV secretion system ATPase [K03196; EC 7.4.2.8]
  HPAKL117_02255: VirB11 type IV secretion ATPase [K03196; EC 7.4.2.8]
  HPAKL117_06655: VirB11 type IV secretion ATPase [K03196; EC 7.4.2.8]
  HPAKL117_02245: VirD4 coupling protein [K03205; EC 7.4.2.8]
  HPAKL117_06635: conjugal transfer protein TraG [K03205; EC 7.4.2.8]

The pathway described above: Bacterial secretion system - Helicobacter pylori Aklavik117
KEGG pathway hpya03070
Class: Environmental Information Processing > Membrane transport

Gram-negative bacteria secrete a wide range of proteins whose functions include biogenesis of organelles, such as pilli and flagella, nutrient acquisition, virulence, and efflux of drugs and other toxins. Six distinct secretion systems have been shown to mediate protein export through the inner and outer membranes of Gram-negative bacteria. These pathways are highly conserved throughout the Gram-negative bacterial species. In Gram-positive bacteria, secreted proteins are commonly translocated across the single membrane by the Sec pathway or the two-arginine (Tat) pathway.
